Thiamine metabolism - Campylobacter jejuni 32488
KEGG pathway cjz00730
Organism: Campylobacter jejuni 32488 (Prokaryotes > Bacteria > Campylobacterota > Campylobacter)
Projected from a reference pathway through KEGG orthologs, so not all of it need apply to this organism.
Class: Metabolism > Metabolism of cofactors and vitamins

[Thiamine biosynthesis, prokaryotes, AIR (+ DXP/tyrosine) => TMP/TPP (module M00127, partly present)]
1) Sulfur-carrier protein => Adenylyl-[sulfur-carrier protein]. Sulfur-carrier protein + ATP <=> Adenylyl-[sulfur-carrier protein] + Diphosphate (R07459, EC 2.7.7.73). Catalysed by sulfur carrier protein ThiS adenylyltransferase: M635_00690.
2) Adenylyl-[sulfur-carrier protein] => Thiocarboxy-[sulfur-carrier protein]. Reaction R07461. No gene is listed for this step.
3) New starting compound: L-Tyrosine => Iminoglycine. L-Tyrosine + S-Adenosyl-L-methionine + Reduced acceptor <=> Iminoglycine + 4-Cresol + 5'-Deoxyadenosine + L-Methionine + Acceptor (R10246, EC 4.1.99.19). Catalysed by 2-iminoacetate synthase: M635_00680.
4) 1-Deoxy-D-xylulose 5-phosphate + Iminoglycine + Thiocarboxy-[sulfur-carrier protein] => 2-[(2R,5Z)-2-Carboxy-4-methylthiazol-5(2H)-ylidene]ethyl phosphate. 1-Deoxy-D-xylulose 5-phosphate + Iminoglycine + Thiocarboxy-[sulfur-carrier protein] <=> 2-[(2R,5Z)-2-Carboxy-4-methylthiazol-5(2H)-ylidene]ethyl phosphate + Sulfur-carrier protein + 2 H2O (R10247, EC 2.8.1.10). Catalysed by thiazole synthase: M635_00685.
5) 2-[(2R,5Z)-2-Carboxy-4-methylthiazol-5(2H)-ylidene]ethyl phosphate => 2-(2-Carboxy-4-methylthiazol-5-yl)ethyl phosphate. Reaction R09977. No gene is listed for this step.
6) New starting compound: Aminoimidazole ribotide => 4-Amino-2-methyl-5-(phosphooxymethyl)pyrimidine. Aminoimidazole ribotide + S-Adenosyl-L-methionine <=> 4-Amino-2-methyl-5-(phosphooxymethyl)pyrimidine + 5'-Deoxyadenosine + L-Methionine + Formate + CO (R03472, EC 4.1.99.17). Catalysed by phosphomethylpyrimidine synthase: M635_06600.
7) 4-Amino-2-methyl-5-(phosphooxymethyl)pyrimidine => 4-Amino-5-hydroxymethyl-2-methylpyrimidine diphosphate. ATP + 4-Amino-2-methyl-5-(phosphooxymethyl)pyrimidine <=> ADP + 4-Amino-5-hydroxymethyl-2-methylpyrimidine diphosphate (R04509, EC 2.7.4.7). Catalysed by hydroxymethylpyrimidine/phosphomethylpyrimidine kinase: M635_01115.
8) 4-Amino-5-hydroxymethyl-2-methylpyrimidine diphosphate + 2-(2-Carboxy-4-methylthiazol-5-yl)ethyl phosphate => Thiamin monophosphate. 4-Amino-5-hydroxymethyl-2-methylpyrimidine diphosphate + 2-(2-Carboxy-4-methylthiazol-5-yl)ethyl phosphate <=> Thiamin monophosphate + Diphosphate + CO2 (R10712, EC 2.5.1.3). Catalysed by thiamine-phosphate pyrophosphorylase: M635_00675, M635_01110.
9) Thiamin monophosphate => Thiamin diphosphate. ATP + Thiamin monophosphate <=> ADP + Thiamin diphosphate (R00617, EC 2.7.4.16). Catalysed by thiamine-monophosphate kinase: M635_02990.

[Thiamine salvage pathway, HMP/HET => TMP (module M00899, partly present)]
1) 5-(2-Hydroxyethyl)-4-methylthiazole => 4-Methyl-5-(2-phosphooxyethyl)thiazole. Reaction R04448. No gene is listed for this step.
2) New starting compound: 4-Amino-5-hydroxymethyl-2-methylpyrimidine => 4-Amino-2-methyl-5-(phosphooxymethyl)pyrimidine. ATP + 4-Amino-5-hydroxymethyl-2-methylpyrimidine <=> ADP + 4-Amino-2-methyl-5-(phosphooxymethyl)pyrimidine (R03471, EC 2.7.1.49). Catalysed by hydroxymethylpyrimidine/phosphomethylpyrimidine kinase: M635_01115.
3) 4-Amino-2-methyl-5-(phosphooxymethyl)pyrimidine => 4-Amino-5-hydroxymethyl-2-methylpyrimidine diphosphate. Reaction R04509 (M635_01115), as in step 7 of module M00127.
4) 4-Amino-5-hydroxymethyl-2-methylpyrimidine diphosphate + 4-Methyl-5-(2-phosphooxyethyl)thiazole => Thiamin monophosphate. 4-Amino-5-hydroxymethyl-2-methylpyrimidine diphosphate + 4-Methyl-5-(2-phosphooxyethyl)thiazole <=> Diphosphate + Thiamin monophosphate (R03223, EC 2.5.1.3). Catalysed by thiamine-phosphate pyrophosphorylase: M635_00675, M635_01110.

[Further reactions]
* Thiamin diphosphate => Thiamin triphosphate. Thiamin diphosphate + ADP <=> Thiamin triphosphate + AMP (R11319, EC 2.7.4.3). Catalysed by adenylate kinase: M635_07545.
* Thiamine => 4-Amino-5-hydroxymethyl-2-methylpyrimidine + 5-(2-Hydroxyethyl)-4-methylthiazole. Thiamine + H2O <=> 4-Amino-5-hydroxymethyl-2-methylpyrimidine + 5-(2-Hydroxyethyl)-4-methylthiazole + H+ (R02133, EC 3.5.99.2). Catalysed by thiaminase (transcriptional activator TenA): M635_06545.
* 4-Amino-5-aminomethyl-2-methylpyrimidine => 4-Amino-5-hydroxymethyl-2-methylpyrimidine. 4-Amino-5-aminomethyl-2-methylpyrimidine + H2O <=> 4-Amino-5-hydroxymethyl-2-methylpyrimidine + Ammonia (R09993, EC 3.5.99.2). Catalysed by thiaminase (transcriptional activator TenA): M635_06545.
* D-Glyceraldehyde 3-phosphate + Pyruvate => 1-Deoxy-D-xylulose 5-phosphate. Pyruvate + D-Glyceraldehyde 3-phosphate <=> 1-Deoxy-D-xylulose 5-phosphate + CO2 (R05636, EC 2.2.1.7). Catalysed by 1-deoxy-D-xylulose-5-phosphate synthase: M635_05905.
* [Enzyme]-cysteine + L-Cysteine => [Enzyme]-S-sulfanylcysteine. [Enzyme]-cysteine + L-Cysteine <=> [Enzyme]-S-sulfanylcysteine + L-Alanine (R07460, EC 2.8.1.7). Catalysed by cysteine desulfurase: M635_05490.
